A KEGG organism pathway
Organism: Helicobacter pylori F57 (Prokaryotes > Bacteria > Campylobacterota > Helicobacter)
Genes are placed on KEGG's reference pathway by orthology. The organism may not use every step.

[Genes]
- fliE (HPF57_1493): flagellar hook-basal body protein FliE [K02408]
- fliF (HPF57_0401): flagellar MS-ring protein [K02409]
- fliG (HPF57_0402): flagellar motor switch protein G [K02410]
- fliH (HPF57_0403): flagellar assembly protein H [K02411]
- fliI (HPF57_1335): flagellum-specific ATP synthase [K02412; EC 7.4.2.8]
- HPF57_0916: hypothetical protein [K02414]
- fliL (HPF57_0831): flagellar basal body-associated protein FliL [K02415]
- fliM (HPF57_0468): flagellar motor switch protein FliM [K02416]
- fliY (HPF57_0469): flagellar motor switch protein FliY [K02417]
- fliN (HPF57_0609): flagellar motor switch protein [K02417]
- fliP (HPF57_0707): flagellar biosynthesis protein FliP [K02419]
- fliQ (HPF57_1334): flagellar biosynthesis protein FliQ [K02420]
- fliR (HPF57_0192): flagellar biosynthesis protein FliR [K02421]
- flhA (HPF57_0458): flagellar biosynthesis protein FlhA [K02400]
- flhB (HPF57_0792): flagellar biosynthesis protein FlhB [K02401]
- flgA (HPF57_1392): flagellar basal body P-ring biosynthesis protein FlgA [K02386]
- flgB (HPF57_1495): flagellar basal body rod protein FlgB [K02387]
- flgC (HPF57_1494): flagellar basal body rod protein FlgC [K02388]
- flgD (HPF57_0917): flagellar basal body rod modification protein [K02389]
- flgE (HPF57_0888): flagellar hook protein FlgE [K02390]
- flgE (HPF57_0918): flagellar hook protein FlgE [K02390]
- flgG-1 (HPF57_0408): flagellar basal-body rod protein [K02391]
- flgG (HPF57_1519): flagellar basal body rod protein FlgG [K02392]
- flgH (HPF57_0377): flagellar basal body L-ring protein [K02393]
- flgI (HPF57_0265): flagellar basal body P-ring protein [K02394]
- HPF57_0264: hypothetical protein [K02395]
- flgK (HPF57_1082): flagellar hook-associated protein FlgK [K02396]
- flgL (HPF57_0349): flagellar hook-associated protein FlgL [K02397]
- HPF57_0859: hypothetical protein [K09860]
- flaB (HPF57_0121): flagellin B [K02406]
- flaA (HPF57_0626): flagellin A [K02406]
- fliD (HPF57_0773): flagellar capping protein [K02407]
- fliS (HPF57_0774): flagellar protein FliS [K02422]
- motA (HPF57_0837): flagellar motor protein MotA [K02556]
- motB (HPF57_0838): flagellar motor protein MotB [K02557]
- HPF57_0949: ABC-type polar amino acid transport, periplasmic component [K02424]
- rpoD (HPF57_0101): RNA polymerase sigma factor RpoD [K03086]
- rpoN (HPF57_0736): RNA polymerase factor sigma-54 [K03092]
- fliA (HPF57_0467): flagellar biosynthesis sigma factor [K02405]

The pathway described above: Flagellar assembly - Helicobacter pylori F57
KEGG pathway hex02040
Class: Cellular Processes > Cell motility
